Methionine and cysteine metabolism in Escherichia coli DEC4A
Subsystem of AGORA2 Escherichia coli DEC4A, a genome-scale metabolic model of Escherichia coli DEC4A, version 2.01. It holds 30 reactions and 41 genes.

1. homoserine O-succinyltransferase (HSST), EC 2.3.1.46
   L-homoserine + Succinyl-CoA => CoA + O-Succinyl-L-homoserine  (cytosol)
   Genes: 868149.3.1960.peg

2. O-succinylhomoserine lyase reversible (SHSL1r), EC 4.2.99.9
   L-cysteine + O-Succinyl-L-homoserine <=> L-cystathionine + H+ + Succinate  (cytosol)
   Genes: BD60_RS03320 or WP_001301705.1

3. cystathionine b-lyase (CYSTL), EC 4.4.1.8
   L-cystathionine + H2O => L-homocysteine + Ammonium + Pyruvate  (cytosol)
   Genes: WP_001302355.1 or BD60_RS08030

4. Adenosylhomocysteinase (AHC), EC 3.3.1.1
   S-Adenosyl-L-homocysteine + H2O <=> Adenosine + L-homocysteine  (cytosol)
   Genes: WP_000891621.1

5. Cystathionine Beta-Synthase (CYSTS), EC 4.2.1.22
   L-homocysteine + L-serine => L-cystathionine + H2O  (cytosol)
   Genes: 868149.3.3035_5.peg or 868149.3.3042_7.peg

6. Methionine Synthase (METS), EC 2.1.1.13
   5-Methyltetrahydrofolate + L-homocysteine => H+ + L-methionine + 5,6,7,8-Tetrahydrofolate  (cytosol)
   Genes: 868149.3.1954.peg

7. Methionine Adenosyltransferase (METAT), EC 2.5.1.6
   ATP + H2O + L-methionine => S-Adenosyl-L-methionine + phosphate + Diphosphate  (cytosol)
   Genes: BD60_RS08355

8. Methyltransferase (5MTHCYST), EC 2.1.1.-
   5 Methyltetrahydropteroyltri L glutamate + S-Adenosyl-L-homocysteine + H+ <=> S-Adenosyl-L-methionine + Tetrahydropteroyltri L glutamate  (cytosol)
   Genes: WP_000153906.1 or BD60_RS03970

9. S-adenosyl-L-methionine:(S)-coclaurine-N-methyltransferase (AMETCMT)
   S-Adenosyl-L-methionine + (S)-Coclaurine <=> S-Adenosyl-L-homocysteine + H+ + (S)-N-Methylcoclaurine  (cytosol)
   Genes: BD60_RS17145 or WP_001286577.1

10. S-adenosylhomocysteine nucleosidase reversible (AHCYSNS_r), EC 3.2.2.9
   S-Adenosyl-L-homocysteine + H2O <=> Adenine + S-Ribosyl-L-homocysteine  (cytosol)
   Genes: BD60_RS24180 and BD60_RS24180

11. S-ribosylhomocysteine cleavage enzyme (RHCCE), EC 4.4.1.21
   S-Ribosyl-L-homocysteine => 4,5-dihydroxy-2,3-pentanedione + L-homocysteine  (cytosol)
   Genes: BD60_RS09645 or WP_001130215.1

12. 5 methyltetrahydropteroyltriglutamate homocysteine S methyltransferase (MTHPTGHM), EC 2.1.1.14
   5 Methyltetrahydropteroyltri L glutamate + L-homocysteine => L-methionine + Tetrahydropteroyltri L glutamate  (cytosol)
   Genes: 868149.3.4249_18.peg

13. methionine g lyase (METGL), EC 4.4.1.11
   H2O + L-methionine => 2-Oxobutanoate + Methanethiol + Ammonium  (cytosol)
   Genes: BD60_RS13415

14. O-succinylhomoserine lyase (elimination), reversible (SHSL4r), EC 4.2.99.9
   H2O + O-Succinyl-L-homoserine <=> 2-Oxobutanoate + H+ + Ammonium + Succinate  (cytosol)
   Genes: BD60_RS03320 or WP_001301705.1

15. L-methionine methanethiol-lyase (METML)
   L-methionine <=> 2-Aminobut-2-enoate + Methanethiol  (cytosol)
   Genes: BD60_RS13415

16. L-methionine-S-oxide reductase, reversible (METSOXR1r), EC 1.8.4.13, 1.8.4.14
   L-Methionine Sulfoxide + Reduced thioredoxin <=> H2O + L-methionine + Oxidized thioredoxin  (cytosol)
   Genes: BD60_RS02095

17. cysteine synthase (Thiosulfate) (CYSS3r), EC 2.5.1.47
   O-Acetyl-L-serine + Reduced thioredoxin + thiosulfate(2-) <=> Acetate + L-cysteine + H+ + Sulfite + Oxidized thioredoxin  (cytosol)
   Genes: BD60_RS10820

18. Cysteine Desulfhydrase (CYSDS), EC 4.4.1.1
   L-cysteine + H2O => Hydrogen sulfide + Ammonium + Pyruvate  (cytosol)
   Genes: WP_001302355.1 or BD60_RS08030

19. cysteine synthase (CYSS), EC 2.5.1.47
   O-Acetyl-L-serine + Hydrogen sulfide => Acetate + L-cysteine + H+  (cytosol)
   Genes: 868149.3.3035_5.peg or 868149.3.3042_7.peg

20. Cysteine Transaminase (CYSTA), EC 2.6.1.1, 2.6.1.3
   2-Oxoglutarate + L-cysteine <=> L-glutamate + 3-mercaptopyruvate  (cytosol)
   Genes: WP_000612040.1

21. 2-keto-4-methylthiobutyrate transamination (UNK3), EC 2.6.1.5, 2.6.1.57
   2-keto-4-methylthiobutyrate + L-glutamate => 2-Oxoglutarate + L-methionine  (cytosol)
   Genes: BD60_RS21920

22. 3-Mercaptopyruvate:Cyanide Sulfurtransferase (HMR_6515), EC 2.8.1.2
   3-mercaptopyruvate + Sulfite => Pyruvate + thiosulfate(2-)  (cytosol)
   Genes: BD60_RS20905 or WP_000951221.1

23. 3-sulfolactate bisulfite-lyase (SLBSL)
   3-Sulfolactate <=> H+ + Pyruvate + Sulfite  (cytosol)
   Genes: BD60_RS14840 or WP_001237796.1

24. 3-Mercaptolactate:NAD+ Oxidoreductase (MCLOR), EC 1.1.1.27
   3-Mercaptolactate + NAD+ <=> H+ + 3-mercaptopyruvate + NADH  (cytosol)
   Genes: BD60_RS05310

25. 3-Mercaptopyruvate Sulfurtransferase (MCPST), EC 2.8.1.2
   hydrogen cyanide + 3-mercaptopyruvate => H+ + Pyruvate + thiocyanate  (cytosol)
   Genes: WP_000951221.1 or BD60_RS20905

26. O-Acetyl-L-homoserine succinate-lyase (adding cysteine) (METB1), EC 2.5.1.48
   O-Acetyl-L-homoserine + L-cysteine => Acetate + L-cystathionine + H+  (cytosol)
   Genes: 868149.3.4396.peg

27. S-adenosyl-L-methionine:S-adenosyl-L-methionine 3-amino-3-carboxypropyltransferase (AMTH3A3CPT)
   3 S-Adenosyl-L-methionine <=> 3 5-Methylthioadenosine + 4 H+ + Nicotianamine  (cytosol)
   Genes: BD60_RS10820

28. RE3009C
   Phosphoadenosine phosphosulfate + Reduced thioredoxin => 2 H+ + adenosine 3,5-bismonophosphate(4-) + Sulfite + Oxidized thioredoxin  (cytosol)
   Genes: (unknown gene and BD60_RS09295) or (WP_000213028.1 or WP_000526515.1 or WP_000534648.1)

29. Serine acetyltransferase (EC 2.3.1.30) (SERATi)
   Acetyl-CoA + L-serine => O-Acetyl-L-serine + CoA  (cytosol)
   Genes: 868149.3.212_4.peg or 868149.3.2460_1.peg or 868149.3.3952_1.peg

30. L-Serine Ammonia-Lyase Ec:4.3.1.17 (r0060)
   L-serine => Ammonium + Pyruvate  (cytosol)
   Genes: (WP_000624305.1 or WP_000622104.1) or ((BD60_RS14050 or BD60_RS09105 or BD60_RS07530) and (BD60_RS09105 or BD60_RS07530 or BD60_RS14050))